One subsystem of BiGGr 562_45705, a genome-scale metabolic model of Escherichia coli (genome 562.45705): 246 reactions and 26 genes (part 2 of 2).
The model file names no subsystems; reactions are grouped by the subsystem or pathway that their identifiers have in BiGG, VMH, KEGG or MetaCyc, so a group may be only a fragment of its pathway.

- CDP-1,2-dioctadecanoylglycerol + H2O → 1,2-dioctadecanoyl-sn-glycerol 3-phosphate + cytidine 5'-monophosphate(2-) + 2 hydron in the cytosol. CDP-Diacylglycerol pyrophostatase (n-C18:0), encoded by OOMANIEK_00341.
- CDP-1,2-ditetradecanoylglycerol + H2O → cytidine 5'-monophosphate(2-) + 2 hydron + 1,2-dimyrsitoylphosphatidate(2-) in the cytosol. CDP-Diacylglycerol pyrophostatase (n-C14:0), encoded by OOMANIEK_00341.
- CDP-1,2-dioctadec-11-enoylglycerol + L-serine → Phosphatidylserine (dioctadec-11-enoyl, n-C18:1) + cytidine 5'-monophosphate(2-) + hydron in the cytosol. Phosphatidylserine syntase (n-C18:1), encoded by OOMANIEK_04632.
- CDP-1,2-dihexadec-9-enoylglycerol + L-serine → Phosphatidylserine (dihexadec-9-enoyl, n-C16:1) + cytidine 5'-monophosphate(2-) + hydron in the cytosol. Phosphatidylserine syntase (n-C16:1), encoded by OOMANIEK_04632.
- CDP-dipalmitoyl-sn-glycerol(2-) + L-serine → Phosphatidylserine (dihexadecanoyl, n-C16:0) + cytidine 5'-monophosphate(2-) + hydron in the cytosol. Phosphatidylserine syntase (n-C16:0), encoded by OOMANIEK_04632.
- CDP-1,2-ditetradec-7-enoylglycerol + L-serine → Phosphatidylserine (ditetradec-7-enoyl, n-C14:1) + cytidine 5'-monophosphate(2-) + hydron in the cytosol. Phosphatidylserine syntase (n-C14:1), encoded by OOMANIEK_04632.
- 1-(sn-glycero-3-O-phosphonato)-1D-myo-inositol + H2O → sn-glycerol 3-phosphate(2-) + hydron + myo-inositol in the cytosol. Glycerophosphodiester phosphodiesterase (Glycerophosphoinositol) (EC 3.1.4.44), encoded by OOMANIEK_00204.
- choline alfoscerate + H2O → choline + sn-glycerol 3-phosphate(2-) + hydron in the periplasm. Glycerophosphodiester phosphodiesterase (Glycerophosphocholine) (EC 3.1.4.2, 3.1.4.46), encoded by OOMANIEK_04197.
- 1-(sn-glycero-3-O-phosphonato)-1D-myo-inositol + H2O → sn-glycerol 3-phosphate(2-) + hydron + myo-inositol in the periplasm. Glycerophosphodiester phosphodiesterase (Glycerophosphoinositol) (EC 3.1.4.44), encoded by OOMANIEK_04197.
- sn-glycero-3-phosphoserine(1-) + H2O → sn-glycerol 3-phosphate(2-) + hydron + L-serine in the periplasm. Glycerophosphodiester phosphodiesterase (Glycerophosphoserine) (EC 3.1.4.46), encoded by OOMANIEK_04197.
- Phosphatidylethanolamine (ditetradecanoyl, n-C14:0) + H2O → PE(0:0/14:0) + hydron + tetradecanoate in the periplasm. Phospholipase A1 (phosphatidylethanolamine, n-C14:0) (periplasm), encoded by OOMANIEK_00448.
- PE(0:0/14:0) + H2O → glycerophosphatidylethanolamine + hydron + tetradecanoate in the cytosol. Lysophospholipase L2 (2-acylglycerophosphoethanolamine, n-C14:0), encoded by OOMANIEK_00444.
- H2O + 1,2-dihexadecanoyl-sn-glycero-3-phosphoethanolamine zwitterion → 2-hexadecanoyl-sn-glycero-3-phosphoethanolamine zwitterion + hydron + hexadecanoate in the periplasm. Phospholipase A1 (phosphatidylethanolamine, n-C16:0) (periplasm) (EC 3.1.1.32), encoded by OOMANIEK_00448.
- Phosphatidylethanolamine (dihexadec-9enoyl, n-C16:1) + H2O → 2-Acyl-sn-glycero-3-phosphoethanolamine (n-C16:1) + hydron + palmitoleate in the periplasm. Phospholipase A1 (phosphatidylethanolamine, n-C16:1) (periplasm), encoded by OOMANIEK_00448.
- 2-octadecanoyl-sn-glycero-3-phosphoethanolamine + H2O → glycerophosphatidylethanolamine + hydron + octadecanoate in the cytosol. Lysophospholipase L2 (2-acylglycerophosphoethanolamine, n-C18:0) (EC 3.1.1.5), encoded by OOMANIEK_00444.
- 2-Acyl-sn-glycero-3-phosphoglycerol (n-C16:1) + H2O → sn-glycero-3-phosphoglycerol(1-) + hydron + palmitoleate in the cytosol. Lysophospholipase L2 (2-acylglycerophosphoglycerol, n-C16:1), encoded by OOMANIEK_00444.
- 2-Acyl-sn-glycero-3-phosphoglycerol (n-C18:1) + H2O → sn-glycero-3-phosphoglycerol(1-) + hydron + oleate in the cytosol. Lysophospholipase L2 (2-acylglycerophosphoglycerol, n-C18:1), encoded by OOMANIEK_00444.
- 2-Acyl-sn-glycero-3-phosphoethanolamine (n-C14:1) + H2O → glycerophosphatidylethanolamine + hydron + myristoleate in the cytosol. Lysophospholipase L2 (2-acylglycerophosphoethanolamine, n-C14:1), encoded by OOMANIEK_00444.
- 2-Acyl-sn-glycero-3-phosphoethanolamine (n-C16:1) + H2O → glycerophosphatidylethanolamine + hydron + palmitoleate in the cytosol. Lysophospholipase L2 (2-acylglycerophosphoethanolamine, n-C16:1), encoded by OOMANIEK_00444.
- 2-Acyl-sn-glycero-3-phosphoethanolamine (n-C18:1) + H2O → glycerophosphatidylethanolamine + hydron + oleate in the cytosol. Lysophospholipase L2 (2-acylglycerophosphoethanolamine, n-C18:1), encoded by OOMANIEK_00444.
- 2-Acyl-sn-glycero-3-phosphoglycerol (n-C18:0) + H2O → sn-glycero-3-phosphoglycerol(1-) + hydron + octadecanoate in the cytosol. Lysophospholipase L2 (2-acylglycerophosphoglycerol, n-C18:0), encoded by OOMANIEK_00444.
- 2-Acyl-sn-glycero-3-phosphoglycerol (n-C14:1) + H2O → sn-glycero-3-phosphoglycerol(1-) + hydron + myristoleate in the cytosol. Lysophospholipase L2 (2-acylglycerophosphoglycerol, n-C14:1), encoded by OOMANIEK_00444.
- Phosphatidylethanolamine (didodecanoyl, n-C12:0) + H2O → 2-Acyl-sn-glycero-3-phosphoethanolamine (n-C12:0) + dodecanoate + hydron in the periplasm. Phospholipase A1 (phosphatidylethanolamine, n-C12:0) (periplasm), encoded by OOMANIEK_00448.
- Phosphatidylethanolamine (dioctadec-11-enoyl, n-C18:1) + H2O → 2-Acyl-sn-glycero-3-phosphoethanolamine (n-C18:1) + hydron + oleate in the periplasm. Phospholipase A1 (phosphatidylethanolamine, n-C18:1) (periplasm), encoded by OOMANIEK_00448.
- Phosphatidylglycerophosphate (ditetradecanoyl, n-C14:0) + H2O → Phosphatidylglycerol (ditetradecanoyl, n-C14:0) + phosphate in the periplasm. Phosphatidylglycerol phosphate phosphatase (periplasm, n-C14:0), encoded by OOMANIEK_01782 or OOMANIEK_02979.
- Phosphatidylglycerol (ditetradecanoyl, n-C14:0) + H2O → 2-Acyl-sn-glycero-3-phosphoglycerol (n-C14:0) + hydron + tetradecanoate in the periplasm. Phospholipase A1 (phosphatidylglycerol, n-C14:0) (periplasm), encoded by OOMANIEK_00448.
- Phosphatidylglycerol (ditetradecanoyl, n-C14:0) + H2O → 1-tetradecanoyl-sn-glycero-3-phospho-(1'-sn-glycerol)(1-) + hydron + tetradecanoate in the periplasm. Phospholipase A2 (phosphatidylglycerol, n-C14:0) (periplasm), encoded by OOMANIEK_00448.
- 1-tetradecanoyl-sn-glycero-3-phospho-(1'-sn-glycerol)(1-) + H2O → sn-glycero-3-phosphoglycerol(1-) + hydron + tetradecanoate in the periplasm. Lysophospholipase L1 (2-acylglycerophosphoglycerol, n-C14:0) (periplasm), encoded by OOMANIEK_01860.
- sn-glycero-3-phosphoglycerol(1-) + H2O → sn-glycerol 3-phosphate(2-) + glycerol + hydron in the periplasm. Glycerophosphodiester phosphodiesterase (Glycerophosphoglycerol) (EC 3.1.4.46), encoded by OOMANIEK_04197.
- 2 Phosphatidylglycerol (dioctadecanoyl, n-C18:0) ⇌ Cardiolipin (tetraoctadecanoyl, n-C18:0) + glycerol in the periplasm. Cardiolipin synthase (periplasmic, n-C18:0), encoded by OOMANIEK_02867 or OOMANIEK_02277.
- Cardiolipin (tetraoctadecanoyl, n-C18:0) + H2O → 1,2-dioctadecanoyl-sn-glycerol 3-phosphate + Phosphatidylglycerol (dioctadecanoyl, n-C18:0) + hydron in the periplasm. Cardiolipin hydrolase (periplasm, n-C18:0), no gene assigned.
- 1,2-dioctadecanoyl-sn-glycerol 3-phosphate + H2O → 1,2-dioctadecanoyl-sn-glycerol + phosphate in the periplasm. Phosphatidate phosphatase (periplasmic, n-C18:0), encoded by OOMANIEK_02979.
- 1,2-dioctadecanoyl-sn-glycerol 3-phosphate + H2O → 1-stearoyl-sn-glycero-3-phosphate(2-) + hydron + octadecanoate in the periplasm. Phospholipase A2 (phosphatidate, n-C18:0) (periplasm), encoded by OOMANIEK_00448.
- 1-stearoyl-sn-glycero-3-phosphate(2-) + H2O → sn-glycerol 3-phosphate(2-) + hydron + octadecanoate in the periplasm. Lysophospholipase L1 (2-acylglycerophosphotidate, n-C18:0) (periplasm) (EC 3.1.1.5), encoded by OOMANIEK_01860.
- 1,2-dioctadecanoyl-sn-glycerol 3-phosphate + H2O → 2-octadecanoyl-sn-glycerol 3-phosphate + octadecanoate in the periplasm. Phospholipase A1 (phosphatidate, n-C18:0) (periplasm), encoded by OOMANIEK_00448.
- Phosphatidylglycerol (dioctadecanoyl, n-C18:0) + H2O → 2-Acyl-sn-glycero-3-phosphoglycerol (n-C18:0) + hydron + octadecanoate in the periplasm. Phospholipase A1 (phosphatidylglycerol, n-C18:0) (periplasm), encoded by OOMANIEK_00448.
- Phosphatidylglycerol (dioctadecanoyl, n-C18:0) + H2O → 1-octadecanoyl-sn-glycero-3-phospho-(1'-sn-glycerol)(1-) + hydron + octadecanoate in the periplasm. Phospholipase A2 (phosphatidylglycerol, n-C18:0) (periplasm), encoded by OOMANIEK_00448.
- 1-octadecanoyl-sn-glycero-3-phospho-(1'-sn-glycerol)(1-) + H2O → sn-glycero-3-phosphoglycerol(1-) + hydron + octadecanoate in the periplasm. Lysophospholipase L1 (2-acylglycerophosphoglycerol, n-C18:0) (periplasm), encoded by OOMANIEK_01860.
- 2 Phosphatidylglycerol (dioctadec-11-enoyl, n-C18:1) ⇌ Cardiolipin (tetraoctadec-11-enoyl, n-C18:1) + glycerol in the periplasm. Cardiolipin synthase (periplasmic, n-C18:1), encoded by OOMANIEK_02867 or OOMANIEK_02277.
- Cardiolipin (tetraoctadec-11-enoyl, n-C18:1) + H2O → 1,2-dioctadec-11-enoyl-sn-glycerol 3-phosphate + Phosphatidylglycerol (dioctadec-11-enoyl, n-C18:1) + hydron in the periplasm. Cardiolipin hydrolase (periplasm, n-C18:1), no gene assigned.
- 1,2-dioctadec-11-enoyl-sn-glycerol 3-phosphate + H2O → 2-octadec-11-enoyl-sn-glycerol 3-phosphate + oleate in the periplasm. Phospholipase A1 (phosphatidate, n-C18:1) (periplasm), encoded by OOMANIEK_00448.
- 1,2-dioctadec-11-enoyl-sn-glycerol 3-phosphate + H2O → 1-octadec-11-enoyl-sn-glycerol 3-phosphate + hydron + oleate in the periplasm. Phospholipase A2 (phosphatidate, n-C18:1) (periplasm), encoded by OOMANIEK_00448.
- 1-octadec-11-enoyl-sn-glycerol 3-phosphate + H2O → sn-glycerol 3-phosphate(2-) + hydron + oleate in the periplasm. Lysophospholipase L1 (2-acylglycerophosphotidate, n-C18:1) (periplasm), encoded by OOMANIEK_01860.
- 1,2-dioctadec-11-enoyl-sn-glycerol 3-phosphate + H2O → 1,2-di-[(11Z)-octadecenoyl]glycerol + phosphate in the periplasm. Phosphatidate phosphatase (periplasmic, n-C18:1), encoded by OOMANIEK_02979.
- Phosphatidylglycerol (dioctadec-11-enoyl, n-C18:1) + H2O → 2-Acyl-sn-glycero-3-phosphoglycerol (n-C18:1) + hydron + oleate in the periplasm. Phospholipase A1 (phosphatidylglycerol, n-C18:1) (periplasm), encoded by OOMANIEK_00448.
- Phosphatidylglycerol (dioctadec-11-enoyl, n-C18:1) + H2O → 1-Acyl-sn-glycero-3-phosphoglycerol (n-C18:1) + hydron + oleate in the periplasm. Phospholipase A2 (phosphatidylglycerol, n-C18:1) (periplasm), encoded by OOMANIEK_00448.
- 1-Acyl-sn-glycero-3-phosphoglycerol (n-C18:1) + H2O → sn-glycero-3-phosphoglycerol(1-) + hydron + oleate in the periplasm. Lysophospholipase L1 (2-acylglycerophosphoglycerol, n-C18:1) (periplasm), encoded by OOMANIEK_01860.
- 2 Phosphatidylglycerol (didodecanoyl, n-C12:0) ⇌ Cardiolipin (tetradodecanoyl, n-C12:0) + glycerol in the periplasm. Cardiolipin synthase (periplasmic, n-C12:0), encoded by OOMANIEK_02277 or OOMANIEK_02867.
- Cardiolipin (tetradodecanoyl, n-C12:0) + H2O → 1,2-didodecanoyl-sn-glycerol 3-phosphate + Phosphatidylglycerol (didodecanoyl, n-C12:0) + hydron in the periplasm. Cardiolipin hydrolase (periplasm, n-C12:0), no gene assigned.
- 1,2-didodecanoyl-sn-glycerol 3-phosphate + H2O → 1,2-dilauroyl-sn-glycerol + phosphate in the periplasm. Phosphatidate phosphatase (periplasmic, n-C12:0), encoded by OOMANIEK_02979.
- 1,2-didodecanoyl-sn-glycerol 3-phosphate + H2O → 1-lauroyl-sn-glycerol 3-phosphate(2-) + dodecanoate + hydron in the periplasm. Phospholipase A2 (phosphatidate, n-C12:0) (periplasm), encoded by OOMANIEK_00448.
- 1-lauroyl-sn-glycerol 3-phosphate(2-) + H2O → dodecanoate + sn-glycerol 3-phosphate(2-) + hydron in the periplasm. Lysophospholipase L1 (2-acylglycerophosphotidate, n-C12:0) (periplasm) (EC 3.1.1.5), encoded by OOMANIEK_01860.
- 1,2-didodecanoyl-sn-glycerol 3-phosphate + H2O → 2-dodecanoyl-sn-glycerol 3-phosphate + dodecanoate in the periplasm. Phospholipase A1 (phosphatidate, n-C12:0) (periplasm), encoded by OOMANIEK_00448.
- Phosphatidylglycerol (didodecanoyl, n-C12:0) + H2O → 2-Acyl-sn-glycero-3-phosphoglycerol (n-C12:0) + dodecanoate + hydron in the periplasm. Phospholipase A1 (phosphatidylglycerol, n-C12:0) (periplasm), encoded by OOMANIEK_00448.
- Phosphatidylglycerol (didodecanoyl, n-C12:0) + H2O → 1-Acyl-sn-glycero-3-phosphoglycerol (n-C12:0) + dodecanoate + hydron in the periplasm. Phospholipase A2 (phosphatidylglycerol, n-C12:0) (periplasm), encoded by OOMANIEK_00448.
- 1-Acyl-sn-glycero-3-phosphoglycerol (n-C12:0) + H2O → dodecanoate + sn-glycero-3-phosphoglycerol(1-) + hydron in the periplasm. Lysophospholipase L1 (2-acylglycerophosphoglycerol, n-C12:0) (periplasm), encoded by OOMANIEK_01860.
- 2 Phosphatidylglycerol (dihexadecanoyl, n-C16:0) ⇌ Cardiolipin (tetrahexadecanoyl, n-C16:0) + glycerol in the periplasm. Cardiolipin synthase (periplasmic, n-C16:0), encoded by OOMANIEK_02277 or OOMANIEK_02867.
- Cardiolipin (tetrahexadecanoyl, n-C16:0) + H2O → Phosphatidylglycerol (dihexadecanoyl, n-C16:0) + hydron + 1,2-dihexadecanoyl-sn-glycerol-3-phosphate(2-) in the periplasm. Cardiolipin hydrolase (periplasm, n-C16:0), no gene assigned.
- Phosphatidylglycerol (dihexadecanoyl, n-C16:0) + H2O → 1-hexadecanoyl-sn-glycero-3-phospho-(1'-sn-glycerol)(1-) + hydron + hexadecanoate in the periplasm. Phospholipase A2 (phosphatidylglycerol, n-C16:0) (periplasm), encoded by OOMANIEK_00448.
- 1-hexadecanoyl-sn-glycero-3-phospho-(1'-sn-glycerol)(1-) + H2O → sn-glycero-3-phosphoglycerol(1-) + hydron + hexadecanoate in the periplasm. Lysophospholipase L1 (2-acylglycerophosphoglycerol, n-C16:0) (periplasm), encoded by OOMANIEK_01860.
- Phosphatidylglycerol (dihexadecanoyl, n-C16:0) + H2O → 2-Acyl-sn-glycero-3-phosphoglycerol (n-C16:0) + hydron + hexadecanoate in the periplasm. Phospholipase A1 (phosphatidylglycerol, n-C16:0) (periplasm), encoded by OOMANIEK_00448.
- H2O + 1,2-dihexadecanoyl-sn-glycerol-3-phosphate(2-) → 1,2-dipalmitoyl-sn-glycerol + phosphate in the periplasm. Phosphatidate phosphatase (periplasmic, n-C16:0) (EC 3.1.3.4), encoded by OOMANIEK_02979.
- H2O + 1,2-dihexadecanoyl-sn-glycerol-3-phosphate(2-) → 1-palmitoyl-sn-glycerol 3-phosphate(2-) + hydron + hexadecanoate in the periplasm. Phospholipase A2 (phosphatidate, n-C16:0) (periplasm) (EC 3.1.1.4), encoded by OOMANIEK_00448.
- 1-palmitoyl-sn-glycerol 3-phosphate(2-) + H2O → sn-glycerol 3-phosphate(2-) + hydron + hexadecanoate in the periplasm. Lysophospholipase L1 (2-acylglycerophosphotidate, n-C16:0) (periplasm) (EC 3.1.1.5), encoded by OOMANIEK_01860.
- H2O + 1,2-dihexadecanoyl-sn-glycerol-3-phosphate(2-) → 2-hexadecanoyl-sn-glycerol 3-phosphate + hexadecanoate in the periplasm. Phospholipase A1 (phosphatidate, n-C16:0) (periplasm), encoded by OOMANIEK_00448.
- 2 Phosphatidylglycerol (dihexadec-9-enoyl, n-C16:1) ⇌ Cardiolipin (tetrahexadec-9-enoyl, n-C16:1) + glycerol in the periplasm. Cardiolipin synthase (periplasmic, n-C16:1), encoded by OOMANIEK_02867 or OOMANIEK_02277.
- Cardiolipin (tetrahexadec-9-enoyl, n-C16:1) + H2O → 1,2-dihexadec-9-enoyl-sn-glycerol 3-phosphate + Phosphatidylglycerol (dihexadec-9-enoyl, n-C16:1) + hydron in the periplasm. Cardiolipin hydrolase (periplasm, n-C16:1), no gene assigned.
- 1,2-dihexadec-9-enoyl-sn-glycerol 3-phosphate + H2O → 1,2-di-palmitoleoyl-2-sn-glycerol + phosphate in the periplasm. Phosphatidate phosphatase (periplasmic, n-C16:1), encoded by OOMANIEK_02979.
- 1,2-dihexadec-9-enoyl-sn-glycerol 3-phosphate + H2O → 1-hexadec-9-enoyl-sn-glycerol 3-phosphate + hydron + palmitoleate in the periplasm. Phospholipase A2 (phosphatidate, n-C16:1) (periplasm), encoded by OOMANIEK_00448.
- 1-hexadec-9-enoyl-sn-glycerol 3-phosphate + H2O → sn-glycerol 3-phosphate(2-) + hydron + palmitoleate in the periplasm. Lysophospholipase L1 (2-acylglycerophosphotidate, n-C16:1) (periplasm), encoded by OOMANIEK_01860.
- 1,2-dihexadec-9-enoyl-sn-glycerol 3-phosphate + H2O → 2-hexadec-9-enoyl-sn-glycerol 3-phosphate + palmitoleate in the periplasm. Phospholipase A1 (phosphatidate, n-C16:1) (periplasm), encoded by OOMANIEK_00448.
- Phosphatidylglycerol (dihexadec-9-enoyl, n-C16:1) + H2O → 2-Acyl-sn-glycero-3-phosphoglycerol (n-C16:1) + hydron + palmitoleate in the periplasm. Phospholipase A1 (phosphatidylglycerol, n-C16:1) (periplasm), encoded by OOMANIEK_00448.
- Phosphatidylglycerol (dihexadec-9-enoyl, n-C16:1) + H2O → 1-Acyl-sn-glycero-3-phosphoglycerol (n-C16:1) + hydron + palmitoleate in the periplasm. Phospholipase A2 (phosphatidylglycerol, n-C16:1) (periplasm), encoded by OOMANIEK_00448.
- 1-Acyl-sn-glycero-3-phosphoglycerol (n-C16:1) + H2O → sn-glycero-3-phosphoglycerol(1-) + hydron + palmitoleate in the periplasm. Lysophospholipase L1 (2-acylglycerophosphoglycerol, n-C16:1) (periplasm), encoded by OOMANIEK_01860.
- 2 Phosphatidylglycerol (ditetradecanoyl, n-C14:0) ⇌ Cardiolipin (tetratetradecanoyl, n-C14:0) + glycerol in the periplasm. Cardiolipin synthase (periplasmic, n-C14:0), encoded by OOMANIEK_02867 or OOMANIEK_02277.
- Cardiolipin (tetratetradecanoyl, n-C14:0) + H2O → Phosphatidylglycerol (ditetradecanoyl, n-C14:0) + hydron + 1,2-dimyrsitoylphosphatidate(2-) in the periplasm. Cardiolipin hydrolase (periplasm, n-C14:0), no gene assigned.
- H2O + 1,2-dimyrsitoylphosphatidate(2-) → 1,2 ditetradecanoylglycerol + phosphate in the periplasm. Phosphatidate phosphatase (periplasmic, n-C14:0), encoded by OOMANIEK_02979.
- H2O + 1,2-dimyrsitoylphosphatidate(2-) → 1-tetradecanoyl-sn-glycerol 3-phosphate + hydron + tetradecanoate in the periplasm. Phospholipase A2 (phosphatidate, n-C14:0) (periplasm), encoded by OOMANIEK_00448.
- 1-tetradecanoyl-sn-glycerol 3-phosphate + H2O → sn-glycerol 3-phosphate(2-) + hydron + tetradecanoate in the periplasm. Lysophospholipase L1 (2-acylglycerophosphotidate, n-C14:0) (periplasm), encoded by OOMANIEK_01860.
- H2O + 1,2-dimyrsitoylphosphatidate(2-) → 2-tetradecanoyl-sn-glycerol 3-phosphate + tetradecanoate in the periplasm. Phospholipase A1 (phosphatidate, n-C14:0) (periplasm), encoded by OOMANIEK_00448.
- 2 Phosphatidylglycerol (ditetradec-7-enoyl, n-C14:1) ⇌ Cardiolipin (tetratetradec-7-enoyl, n-C14:1) + glycerol in the periplasm. Cardiolipin synthase (periplasmic, n-C14:1), encoded by OOMANIEK_02867 or OOMANIEK_02277.
- Cardiolipin (tetratetradec-7-enoyl, n-C14:1) + H2O → 1,2-ditetradec-7-enoyl-sn-glycerol 3-phosphate + Phosphatidylglycerol (ditetradec-7-enoyl, n-C14:1) + hydron in the periplasm. Cardiolipin hydrolase (periplasm, n-C14:1), no gene assigned.
- 1,2-ditetradec-7-enoyl-sn-glycerol 3-phosphate + H2O → 1,2-di-(7Z-tetradecenoyl)-sn-glycerol + phosphate in the periplasm. Phosphatidate phosphatase (periplasmic, n-C14:1), encoded by OOMANIEK_02979.
- 1,2-ditetradec-7-enoyl-sn-glycerol 3-phosphate + H2O → 1-tetradec-7-enoyl-sn-glycerol 3-phosphate + hydron + myristoleate in the periplasm. Phospholipase A2 (phosphatidate, n-C14:1) (periplasm), encoded by OOMANIEK_00448.
- 1-tetradec-7-enoyl-sn-glycerol 3-phosphate + H2O → sn-glycerol 3-phosphate(2-) + hydron + myristoleate in the periplasm. Lysophospholipase L1 (2-acylglycerophosphotidate, n-C14:1) (periplasm), encoded by OOMANIEK_01860.
- 1,2-ditetradec-7-enoyl-sn-glycerol 3-phosphate + H2O → 2-tetradec-7-enoyl-sn-glycerol 3-phosphate + myristoleate in the periplasm. Phospholipase A1 (phosphatidate, n-C14:1) (periplasm), encoded by OOMANIEK_00448.
- Phosphatidylglycerol (ditetradec-7-enoyl, n-C14:1) + H2O → 2-Acyl-sn-glycero-3-phosphoglycerol (n-C14:1) + hydron + myristoleate in the periplasm. Phospholipase A1 (phosphatidylglycerol, n-C14:1) (periplasm), encoded by OOMANIEK_00448.
- Phosphatidylglycerol (ditetradec-7-enoyl, n-C14:1) + H2O → 1-Acyl-sn-glycero-3-phosphoglycerol (n-C14:1) + hydron + myristoleate in the periplasm. Phospholipase A2 (phosphatidylglycerol, n-C14:1) (periplasm), encoded by OOMANIEK_00448.
- 1-Acyl-sn-glycero-3-phosphoglycerol (n-C14:1) + H2O → sn-glycero-3-phosphoglycerol(1-) + hydron + myristoleate in the periplasm. Lysophospholipase L1 (2-acylglycerophosphoglycerol, n-C14:1) (periplasm), encoded by OOMANIEK_01860.
- Phosphatidylglycerophosphate (ditetradec-7-enoyl, n-C14:1) + H2O → Phosphatidylglycerol (ditetradec-7-enoyl, n-C14:1) + phosphate in the periplasm. Phosphatidylglycerol phosphate phosphatase (periplasm, n-C14:1), encoded by OOMANIEK_01782 or OOMANIEK_02979.
- Phosphatidylglycerophosphate (dihexadecanoyl, n-C16:0) + H2O → Phosphatidylglycerol (dihexadecanoyl, n-C16:0) + phosphate in the periplasm. Phosphatidylglycerol phosphate phosphatase (periplasm, n-C16:0), encoded by OOMANIEK_01782 or OOMANIEK_02979.
- Phosphatidylglycerophosphate (dioctadecanoyl, n-C18:0) + H2O → Phosphatidylglycerol (dioctadecanoyl, n-C18:0) + phosphate in the periplasm. Phosphatidylglycerol phosphate phosphatase (periplasm, n-C18:0), encoded by OOMANIEK_01782 or OOMANIEK_02979.
- H2O + 1,2-distearoylphosphatidylethanolamine zwitterion → 2-octadecanoyl-sn-glycero-3-phosphoethanolamine + hydron + octadecanoate in the periplasm. Phospholipase A1 (phosphatidylethanolamine, n-C18:0) (periplasm) (EC 3.1.1.32), encoded by OOMANIEK_00448.
- 2-tetradec-7-enoyl-sn-glycerol 3-phosphate + H2O → sn-glycerol 3-phosphate(2-) + 2 hydron + myristoleate in the cytosol. Lysophospholipase L2 (2-acylglycerophosphotidate, n-C14:1), encoded by OOMANIEK_00444.
- sn-glycero-3-phosphoserine(1-) + H2O → sn-glycerol 3-phosphate(2-) + hydron + L-serine in the cytosol. Glycerophosphodiester phosphodiesterase (Glycerophosphoserine) (EC 3.1.4.46), encoded by OOMANIEK_00204.
- Phosphatidylethanolamine (ditetradec-7-enoyl, n-C14:1) + H2O → 1-Acyl-sn-glycero-3-phosphoethanolamine (n-C14:1) + hydron + myristoleate in the periplasm. Phospholipase A2 (phosphatidylethanolamine, n-C14:1) (periplasm), encoded by OOMANIEK_00448.
- 1-Acyl-sn-glycero-3-phosphoethanolamine (n-C14:1) + H2O → glycerophosphatidylethanolamine + hydron + myristoleate in the periplasm. Lysophospholipase L1 (2-acylglycerophosphoethanolamine, n-C14:1) (periplasm), encoded by OOMANIEK_01860.
- glycerophosphatidylethanolamine + H2O → ethanolaminium(1+) + sn-glycerol 3-phosphate(2-) + hydron in the periplasm. Glycerophosphodiester phosphodiesterase (Glycerophosphoethanolamine) (EC 3.1.4.2, 3.1.4.46), encoded by OOMANIEK_04197.
- Phosphatidylethanolamine (dioctadec-11-enoyl, n-C18:1) + H2O → 1-Acyl-sn-glycero-3-phosphoethanolamine (n-C18:1) + hydron + oleate in the periplasm. Phospholipase A2 (phosphatidylethanolamine, n-C18:1) (periplasm), encoded by OOMANIEK_00448.
- 1-Acyl-sn-glycero-3-phosphoethanolamine (n-C18:1) + H2O → glycerophosphatidylethanolamine + hydron + oleate in the periplasm. Lysophospholipase L1 (2-acylglycerophosphoethanolamine, n-C18:1) (periplasm), encoded by OOMANIEK_01860.
- Phosphatidylethanolamine (ditetradecanoyl, n-C14:0) + H2O → 1-myristoyl-sn-glycero-3-phosphoethanolamine zwitterion + hydron + tetradecanoate in the periplasm. Phospholipase A2 (phosphatidylethanolamine, n-C14:0) (periplasm), encoded by OOMANIEK_00448.
- 1-myristoyl-sn-glycero-3-phosphoethanolamine zwitterion + H2O → glycerophosphatidylethanolamine + hydron + tetradecanoate in the periplasm. Lysophospholipase L1 (2-acylglycerophosphoethanolamine, n-C14:0) (periplasm), encoded by OOMANIEK_01860.
- H2O + 1,2-dihexadecanoyl-sn-glycero-3-phosphoethanolamine zwitterion → 1-hexadecanoyl-sn-glycero-3-phosphoethanolamine zwitterion + hydron + hexadecanoate in the periplasm. Phospholipase A2 (phosphatidylethanolamine, n-C16:0) (periplasm), encoded by OOMANIEK_00448.
- 1-hexadecanoyl-sn-glycero-3-phosphoethanolamine zwitterion + H2O → glycerophosphatidylethanolamine + hydron + hexadecanoate in the periplasm. Lysophospholipase L1 (2-acylglycerophosphoethanolamine, n-C16:0) (periplasm), encoded by OOMANIEK_01860.
- Phosphatidylglycerophosphate (didodecanoyl, n-C12:0) + H2O → Phosphatidylglycerol (didodecanoyl, n-C12:0) + phosphate in the periplasm. Phosphatidylglycerol phosphate phosphatase (periplasm, n-C14:0), encoded by OOMANIEK_01782 or OOMANIEK_02979.
- Phosphatidylglycerophosphate (dioctadec-11-enoyl, n-C18:1) + H2O → Phosphatidylglycerol (dioctadec-11-enoyl, n-C18:1) + phosphate in the periplasm. Phosphatidylglycerol phosphate phosphatase (periplasm, n-C18:1), encoded by OOMANIEK_01782 or OOMANIEK_02979.
- 2-hexadecanoyl-sn-glycero-3-phosphoethanolamine zwitterion + H2O → glycerophosphatidylethanolamine + hydron + hexadecanoate in the cytosol. Lysophospholipase L2 (2-acylglycerophosphoethanolamine, n-C16:0) (EC 3.1.1.5), encoded by OOMANIEK_00444.
- 2-Acyl-sn-glycero-3-phosphoglycerol (n-C14:0) + H2O → sn-glycero-3-phosphoglycerol(1-) + hydron + tetradecanoate in the cytosol. Lysophospholipase L2 (2-acylglycerophosphoglycerol, n-C14:0), encoded by OOMANIEK_00444.
- 2-Acyl-sn-glycero-3-phosphoglycerol (n-C16:0) + H2O → sn-glycero-3-phosphoglycerol(1-) + hydron + hexadecanoate in the cytosol. Lysophospholipase L2 (2-acylglycerophosphoglycerol, n-C16:0), encoded by OOMANIEK_00444.
- 2-Acyl-sn-glycero-3-phosphoglycerol (n-C12:0) + H2O → dodecanoate + sn-glycero-3-phosphoglycerol(1-) + hydron in the cytosol. Lysophospholipase L2 (2-acylglycerophosphoglycerol, n-C12:0), encoded by OOMANIEK_00444.
- Phosphatidylglycerophosphate (dihexadec-9-enoyl, n-C16:1) + H2O → Phosphatidylglycerol (dihexadec-9-enoyl, n-C16:1) + phosphate in the periplasm. Phosphatidylglycerol phosphate phosphatase (periplasm, n-C16:1), encoded by OOMANIEK_01782 or OOMANIEK_02979.
- Phosphatidylethanolamine (ditetradec-7-enoyl, n-C14:1) + H2O → 2-Acyl-sn-glycero-3-phosphoethanolamine (n-C14:1) + hydron + myristoleate in the periplasm. Phospholipase A1 (phosphatidylethanolamine, n-C14:1) (periplasm), encoded by OOMANIEK_00448.
- 2-Acyl-sn-glycero-3-phosphoethanolamine (n-C12:0) + H2O → dodecanoate + glycerophosphatidylethanolamine + hydron in the cytosol. Lysophospholipase L2 (2-acylglycerophosphoethanolamine, n-C12:0), encoded by OOMANIEK_00444.
- Phosphatidylethanolamine (didodecanoyl, n-C12:0) + H2O → PE(12:0/0:0) + dodecanoate + hydron in the periplasm. Phospholipase A2 (phosphatidylethanolamine, n-C12:0) (periplasm), encoded by OOMANIEK_00448.
- PE(12:0/0:0) + H2O → dodecanoate + glycerophosphatidylethanolamine + hydron in the periplasm. Lysophospholipase L1 (2-acylglycerophosphoethanolamine, n-C12:0) (periplasm), encoded by OOMANIEK_01860.
- 2-dodecanoyl-sn-glycerol 3-phosphate + H2O → dodecanoate + sn-glycerol 3-phosphate(2-) + 2 hydron in the cytosol. Lysophospholipase L2 (2-acylglycerophosphotidate, n-C12:0), encoded by OOMANIEK_00444.
- Phosphatidylethanolamine (dihexadec-9enoyl, n-C16:1) + H2O → 1-Acyl-sn-glycero-3-phosphoethanolamine (n-C16:1) + hydron + palmitoleate in the periplasm. Phospholipase A2 (phosphatidylethanolamine, n-C16:1) (periplasm), encoded by OOMANIEK_00448.
- 1-Acyl-sn-glycero-3-phosphoethanolamine (n-C16:1) + H2O → glycerophosphatidylethanolamine + hydron + palmitoleate in the periplasm. Lysophospholipase L1 (2-acylglycerophosphoethanolamine, n-C16:1) (periplasm), encoded by OOMANIEK_01860.
- H2O + 1,2-distearoylphosphatidylethanolamine zwitterion → 1-stearoyl-sn-glycero-3-phosphoethanolamine + hydron + octadecanoate in the periplasm. Phospholipase A2 (phosphatidylethanolamine, n-C18:0) (periplasm), encoded by OOMANIEK_00448.
- 1-stearoyl-sn-glycero-3-phosphoethanolamine + H2O → glycerophosphatidylethanolamine + hydron + octadecanoate in the periplasm. Lysophospholipase L1 (2-acylglycerophosphoethanolamine, n-C18:0) (periplasm), encoded by OOMANIEK_01860.
- 2-tetradecanoyl-sn-glycerol 3-phosphate + H2O → sn-glycerol 3-phosphate(2-) + 2 hydron + tetradecanoate in the cytosol. Lysophospholipase L2 (2-acylglycerophosphotidate, n-C14:0), encoded by OOMANIEK_00444.
- 2-hexadecanoyl-sn-glycerol 3-phosphate + H2O → sn-glycerol 3-phosphate(2-) + 2 hydron + hexadecanoate in the cytosol. Lysophospholipase L2 (2-acylglycerophosphotidate, n-C16:0), encoded by OOMANIEK_00444.
- 2-hexadec-9-enoyl-sn-glycerol 3-phosphate + H2O → sn-glycerol 3-phosphate(2-) + 2 hydron + palmitoleate in the cytosol. Lysophospholipase L2 (2-acylglycerophosphotidate, n-C16:1), encoded by OOMANIEK_00444.
- 2-octadecanoyl-sn-glycerol 3-phosphate + H2O → sn-glycerol 3-phosphate(2-) + 2 hydron + octadecanoate in the cytosol. Lysophospholipase L2 (2-acylglycerophosphotidate, n-C18:0), encoded by OOMANIEK_00444.
- 2-octadec-11-enoyl-sn-glycerol 3-phosphate + H2O → sn-glycerol 3-phosphate(2-) + 2 hydron + oleate in the cytosol. Lysophospholipase L2 (2-acylglycerophosphotidate, n-C18:1), encoded by OOMANIEK_00444.

Subsystem: Glycerophospholipid Metabolism